Geraniol degradation in Syntrophus aciditrophicus (strain SB)
Subsystem of Path2Models BMID000000140241, a genome-scale metabolic model of Syntrophus aciditrophicus (strain SB). It holds 1 reaction and 1 gene.
The model assigns no subsystems; reactions are grouped by the KEGG pathway of their KEGG reaction, so a group may be only a fragment of its pathway. Arrows are two-way because the pipeline did not curate directions.

1. R08092 (MNXR60654_i), EC 1.3.99.-
   FADH2 + (2E)-5-methylhexa-2,4-dienoyl-CoA <-> 5-methylhex-4-enoyl-CoA + FAD  (intracellular)
   Genes: SYN_01146
   KEGG R08092